One subsystem of 525381.4 (emmamglass/PATHGENN), a genome-scale metabolic model of Streptococcus pneumoniae TCH8431/19A: 6 reactions and 16 genes.
The model file names no subsystems; reactions are grouped by the subsystem or pathway that their identifiers have in BiGG, VMH, KEGG or MetaCyc, so a group may be only a fragment of its pathway.
The model names genes by KEGG entries, such as rpd:RPD_1153. These are probably homologs, not this organism's own genes.

- Selenate + ATP ⇌ PPi + Adenylylselenate in the cytosol. ATP:selenate adenylyltransferase (EC 2.7.7.4), encoded by rpd:RPD_1153 or cfm:BJL90_12025 or fer:FNB15_04195 or bob:GN304_01215 or rpe:RPE_1761 or gur:Gura_3828 or bvl:BF3285c1_0489.
- 3 NADPH + Selenite + 4 H+ ⇌ 3 NADP + Selenide + 3 H2O in the cytosol. Hydrogen selenide:NADP+ oxidoreductase (EC 1.8.1.-, 1.8.1.9), encoded by pasa:BAOM_2122 or bprc:D521_1445 or sphe:GFH32_17950 or snt:SPT_0817 or msal:DSM43276_02439.
- Methylselenic acid + 2 NADPH + 3 H+ ⇌ Methaneselenol + 2 H2O + 2 NADP in the cytosol. methaneselenol:NADP+ oxidoreductase (EC 1.8.1.9), encoded by pasa:BAOM_2122 or bprc:D521_1445 or sphe:GFH32_17950 or snt:SPT_0817 or msal:DSM43276_02439.
- O-Phosphorylhomoserine + Selenocysteine ⇌ Phosphate + Selenocystathionine in the cytosol. O-phosphorylhomoserine phosphate-lyase (adding selenocysteine) (EC 2.5.1.48), encoded by sjj:SPJ_1429.
- Selenocystathionine + H2O ⇌ NH3 + Pyruvate + Selenohomocysteine in the cytosol. Selenocystathionine L-homocysteine-lyase (deaminating) (EC 4.4.1.8), encoded by spn:SP_1524.
- Selenohomocysteine + 5-Methyltetrahydropteroyltri-L-glutamate ⇌ Selenomethionine + Tetrahydropteroyltri-L-glutamate in the cytosol. 5-methyltetrahydropteroyltri-L-glutamate:L-selenohomocysteine Se-methyltransferase (EC 2.1.1.13, 2.1.1.14), encoded by snt:SPT_0615 or daa:AKL17_2636.

Subsystem: Selenocompound metabolism